One subsystem of Path2Models BMID000000140561, a genome-scale metabolic model of Arcobacter nitrofigilis (strain ATCC 33309 / DSM 7299 / LMG 7604 / NCTC 12251 / CI): 8 reactions and 10 genes.
The model assigns no subsystems; reactions are grouped by the KEGG pathway of their KEGG reaction, so a group may be only a fragment of its pathway. Arrows are two-way because the pipeline did not curate directions.

reaction | equation | compartment | EC | gene rule | PMID
R07765 | H(+) + NADH(2-) + (2E)-Octadecenoyl-[acp] ⇌ Octadecanoyl-[acyl-carrier protein] + NAD(+) | intracellular | 1.3.1.93 | Arnit_0425 | -
R07764 | H2O + (2E)-Octadecenoyl-[acp] ⇌ 3-Hydroxyoctadecanoyl-[acp] | intracellular | 4.2.1.134 | Arnit_2326 or Arnit_3005 | -
R07763 | H(+) + 3-Oxostearoyl-[acp] + NADPH ⇌ 3-Hydroxyoctadecanoyl-[acp] + NADP(+) | intracellular | 1.1.1.100 | Arnit_0497 or Arnit_0850 or Arnit_2322 | -
R07759 | H(+) + 3-oxooctadecanoyl-CoA(4-) + NADPH ⇌ 3-hydroxyoctadecanoyl-CoA(4-) + NADP(+) | intracellular | 1.1.1.-, 1.1.1.211, 1.1.1.330 | Arnit_0497 or Arnit_0850 or Arnit_2322 | -
R07762 | CO(2) + 3-Oxostearoyl-[acp] + holo-[acyl-carrier protein] ⇌ carboxyacetyl-[acyl-carrier protein] + palmitoyl-[acyl-carrier protein] | intracellular | 2.3.1.179, 2.3.1.199, 2.3.1.41 | Arnit_0495 or Arnit_2328 | -
R07951 | H2O + (2E,6Z,9Z,12Z,15Z,18Z)-Tetracosahexa-2,6,9,12,15,18-enoyl-CoA ⇌ (6Z,9Z,12Z,15Z,18Z)-3-Hydroxytetracosapenta-6,9,12,15,18-enoyl-CoA | intracellular | 4.2.1.- | Arnit_1347 | -
R07935 | H2O + (2E,6Z,9Z,12Z,15Z,18Z,21Z)-Tetracosahepta-2,6,9,12,15,18,21-enoyl- CoA ⇌ (6Z,9Z,12Z,15Z,18Z,21Z)-3-Hydroxytetracosahexa-6,9,12,15,18,21- enoyl-CoA | intracellular | 4.2.1.-, 4.2.1.74 | Arnit_1347 | -
Palmitoyl-CoA hydrolase | H2O + palmitoyl-CoA ⇌ H(+) + palmitate + CoA | intracellular | 3.1.2.2, 3.1.2.22 | Arnit_1349 | -

Subsystem: Biosynthesis of unsaturated fatty acids